Generic genome-scale metabolic model of Homo sapiens (saracardoso/Metabolic_Models): Valine, leucine, and isoleucine metabolism
Organism: Homo sapiens
52 reactions and 48 genes.

1. HMR_3747, EC 2.6.1.42
   AKG + valine → 3-methyl-2-oxobutyrate + glutamate  (cytosol)
   Genes: BCAT1
   KEGG R01214; MetaNetX MNXR96230

2. Formation of 2-Hydroxy-Isovalerate (2HIVc), EC 1.1.1.27
   3-methyl-2-oxobutyrate + H+ + NADH ⇌ NAD+ + 2-Hydroxy-Isovalerate  (cytosol)
   Genes: (LDHB and LDHA) or LDHB or LDHA or UEVLD or LDHC or LDHAL6A or LDHAL6B
   Evidence: PMID 1429566

3. HMR_3777, EC 2.6.1.42
   AKG + isoleucine → 2-oxo-3-methylvalerate + glutamate  (cytosol)
   Genes: BCAT1
   KEGG R01090; MetaNetX MNXR96228

4. Formation of 2-Hydroxy-3-Methyl-Valerate (2H3MVc), EC 1.1.1.27
   2-oxo-3-methylvalerate + H+ + NADH ⇌ NAD+ + 2-Hydroxy-3-Methyl-Valerate  (cytosol)
   Genes: (LDHB and LDHA) or LDHB or LDHA or UEVLD or LDHC or LDHAL6A or LDHAL6B
   Evidence: PMID 1429566

5. HMR_4797, EC 1.2.1.3
   2-methyl-3-oxopropanoate + H2O + NAD+ → 2 H+ + methylmalonate + NADH  (cytosol)
   Genes: ALDH3A2 or ALDH2 or ALDH1B1 or ALDH9A1 or ALDH7A1
   Evidence: PMID 10947204, 10989432, 1527093, 16683190, 8120000, 8155713, 8634152, 9787093
   KEGG R03869; MetaNetX MNXR105358, MNXR95762

6. HMR_6923, EC 2.6.1.42, 2.6.1.6
   AKG + leucine → 4-methyl-2-oxopentanoate + glutamate  (cytosol)
   Genes: BCAT1
   KEGG R01090; MetaNetX MNXR96229

7. HMR_6924, EC 1.13.11.-
   4-methyl-2-oxopentanoate + O2 → beta-hydroxy-beta-methylbutyrate + CO2  (cytosol)
   Genes: ALOXE3 or ALOX12B or IDO2
   Evidence: PMID 11027593, 11027593, 11027593, 11027593
   MetaNetX MNXR103504

8. HMR_3769, EC 1.3.8.4
   3-methylcrotonyl-CoA + ubiquinol ⇌ isovaleryl-CoA + ubiquinone  (mitochondria)
   Genes: IVD
   Evidence: PMID 3597357, 9214289
   KEGG R04095; MetaNetX MNXR95318

9. HMR_3773, EC 6.4.1.4
   3-methylcrotonyl-CoA + ATP + HCO3- → 3-methylglutaconyl-CoA + ADP + H+ + Pi  (mitochondria)
   Genes: MCCC1 and MCCC2
   Evidence: PMID 11401427
   KEGG R04138; MetaNetX MNXR101411

10. HMR_3775, EC 4.2.1.18
   3-methylglutaconyl-CoA + H2O ⇌ HMG-CoA  (mitochondria)
   Genes: AUH
   Evidence: PMID 3071703
   KEGG R02085; MetaNetX MNXR101513, MNXR107307

11. Formation of 3-Methyl-Glutaconate (3MGLUTACc)
   3-methylglutaconyl-CoA + H2O → CoA + H+ + 3-Methyl-Glutaconate  (mitochondria)
   Evidence: PMID 7603789

12. HMR_3790, EC 1.2.3.1
   2-methyl-3-oxopropanoate + H2O + O2 → H+ + H2O2 + methylmalonate  (cytosol)
   Genes: AOX1
   Evidence: PMID 11569919, 16143537
   KEGG R03871; MetaNetX MNXR105359, MNXR108490

13. Glycine N-Acyltransferase, Phenylacetate (PHACGLYc), EC 2.3.1.13
   glycine + phenylacetyl-CoA → CoA + H+ + Phenylacetylglycine_phacgly  (cytosol)

14. Formation of 3-Hydroxy-3-Methyl-Glutarate (3H3MGLTc)
   H2O + HMG-CoA → CoA + H+ + 3-Hydroxy-3-Methyl-Glutarate  (cytosol)
   Evidence: PMID 11755680, 20470824

15. Formation of 3-Methyl-Glutarate (3MGLUTRc)
   H+ + NADPH + 3-Methyl-Glutaconate → NADP+ + 3-Methyl-Glutarate  (cytosol)
   Evidence: PMID 20882351, 21050883

16. Formation of 3-Hydroxy-Isovalerate (3HIVAcm)
   H2O + 3-Hydroxyisovaleryl Coenzyme A → CoA + H+ + 3-Hydroxyisovaleric Acid  (mitochondria)
   Evidence: PMID 4684367, 7116632

17. HMR_3206, EC 2.3.1.16
   2-methylacetoacetyl-CoA + CoA → acetyl-CoA + propanoyl-CoA  (mitochondria)
   Genes: HADHA and HADHB and ACAA2
   Evidence: PMID 10064897, 1121274, 15043762, 2575092, 6378901, 7958339
   KEGG R00927; MetaNetX MNXR95195

18. Acetylation of Isoleucine (ACILEm)
   acetyl-CoA + isoleucine → CoA + H+ + Acetyl Isoleucine (Chemspider Id: 9964364)  (mitochondria)
   Evidence: PMID 24816252

19. Acetylation of Leucine (ACLEUm)
   acetyl-CoA + leucine → CoA + H+ + N-Acetylleucine  (mitochondria)
   Evidence: PMID 24816252

20. HMR_3208, EC 6.4.1.3
   ATP + HCO3- + propanoyl-CoA → ADP + H+ + methylmalonyl-CoA + Pi  (mitochondria)
   Genes: PCCB and PCCA
   Evidence: PMID 2740237, 6765947
   KEGG R01859; MetaNetX MNXR103100

21. HMR_3213, EC 5.1.99.1
   methylmalonyl-CoA → (R)-methylmalonyl-CoA  (mitochondria)
   Genes: MCEE
   Evidence: PMID 11481338, 2862845, 3071715, 13934211, 11481338
   KEGG R02765; MetaNetX MNXR101657

22. HMR_3215, EC 5.4.99.2
   (R)-methylmalonyl-CoA → succinyl-CoA  (mitochondria)
   Genes: MMUT
   Evidence: PMID 2453061, 6124211, 9285782
   KEGG R00833; MetaNetX MNXR101661

23. HMR_8787, EC 4.1.1.9
   H+ + methylmalonyl-CoA → CO2 + propanoyl-CoA  (mitochondria)
   Genes: MLYCD
   KEGG R00923; MetaNetX MNXR101656

24. HMR_3211, EC 1.3.8.7
   propanoyl-CoA + ubiquinone → acrylyl-CoA + ubiquinol  (mitochondria)
   Genes: ACADM
   Evidence: PMID 10502673, 3597357, 4062874
   KEGG R00924; MetaNetX MNXR103101

25. HMR_3796, EC 6.2.1.1, 6.2.1.17
   AMP + H+ + propanoyl-CoA ⇌ CoA + propinol adenylate  (mitochondria)
   Genes: ACSS3 or ACSS2 or ACSS1
   Evidence: PMID 10843999, 1924964, 2009071, 2884217, 7341659
   KEGG R00926; MetaNetX MNXR105315, MNXR106754

26. (S)-Methylmalonyl Coenzyme A Hydrolase (r0571), EC 3.1.2.17
   H2O + methylmalonyl-CoA ⇌ CoA + H+ + methylmalonate  (mitochondria)
   Evidence: PMID 3071714, 6885824
   MetaNetX MNXR105351

27. HMR_3763, EC 3.1.2.17, 1.2.1.18
   CoA + H+ + methylmalonate → (R)-methylmalonyl-CoA + H2O  (mitochondria)
   Genes: ALDH6A1
   Evidence: PMID 3071714, 6885824
   KEGG R02764; MetaNetX MNXR105351

28. HMR_3744, EC 2.6.1.42
   AKG + valine → 3-methyl-2-oxobutyrate + glutamate  (mitochondria)
   Genes: BCAT2
   Evidence: PMID 12234469, 12504794, 8938168, 9681479, 974100
   KEGG R01214; MetaNetX MNXR96230

29. HMR_3748, EC 1.2.1.25
   3-methyl-2-oxobutyrate + CoA + NAD+ → CO2 + isobutyryl-CoA + NADH  (mitochondria)
   Genes: BCKDHB and TMEM91 and BCKDHA
   KEGG R01210; MetaNetX MNXR102173, MNXR107999

30. HMR_6417, EC 2.3.1.168
   CoA + S-(2-methylpropanoyl)-dihydrolipoamide ⇌ dihydrolipoamide + isobutyryl-CoA  (mitochondria)
   Genes: DBT
   Evidence: PMID 9665099, 2699399, 9665099, 2699399
   KEGG R02662; MetaNetX MNXR107649, MNXR97451

31. HMR_3751, EC 1.3.8.1, 1.3.99.12
   isobutyryl-CoA + ubiquinone → methacrylyl-CoA + ubiquinol  (mitochondria)
   Genes: ACADS or ACADSB
   Evidence: PMID 12855692, 6401712, 6874697, 3597357
   KEGG R02660

32. HMR_3753, EC 4.2.1.17
   H2O + methacrylyl-CoA → 3-hydroxyisobutyryl-CoA  (mitochondria)
   Genes: HADHA and EHHADH and ECHS1
   Evidence: PMID 10671535, 12467702
   KEGG R04224; MetaNetX MNXR97885

33. HMR_3755, EC 3.1.2.4
   3-hydroxyisobutyryl-CoA + H2O → 3-hydroxyisobutyrate + CoA + H+  (mitochondria)
   Genes: HIBCH
   Evidence: PMID 11580916, 8188708
   KEGG R03352; MetaNetX MNXR108112

34. HMR_3757, EC 1.1.1.31, 1.1.1.35
   3-hydroxyisobutyrate + NAD+ → 2-methyl-3-oxopropanoate + H+ + NADH  (mitochondria)
   Genes: HSD17B10 or HIBADH or HADH
   Evidence: PMID 10329704, 10989433, 16466957, 16794601, 6773478, 8313870, 8687463
   KEGG R02047; MetaNetX MNXR100634

35. HMR_3761, EC 1.2.1.18
   2-methyl-3-oxopropanoate + CoA + NAD+ → (R)-methylmalonyl-CoA + H+ + NADH  (mitochondria)
   Genes: ALDH6A1
   Evidence: PMID 10989432, 2768248
   KEGG R03381; MetaNetX MNXR101668, MNXR108132

36. HMR_3795, EC 1.2.1.27
   2-methyl-3-oxopropanoate + CoA + NAD+ → CO2 + NADH + propanoyl-CoA  (mitochondria)
   Genes: ALDH6A1
   Evidence: PMID 10989432, 1527093, 2768248, 8120000
   KEGG R00922; MetaNetX MNXR101662

37. HMR_8088, EC 2.6.1.22
   2-methyl-3-oxopropanoate + glutamate ⇌ AKG + L-3-amino-isobutanoate  (mitochondria)
   Genes: ABAT
   KEGG R04188; MetaNetX MNXR108721, MNXR94851

38. HMR_3778, EC 2.6.1.42
   AKG + isoleucine → 2-oxo-3-methylvalerate + glutamate  (mitochondria)
   Genes: BCAT2
   Evidence: PMID 12234469, 12504794, 8938168, 9681479, 974100
   KEGG R01090; MetaNetX MNXR96228, MNXR96229

39. HMR_6419, EC 1.2.4.4
   2-oxo-3-methylvalerate + H+ + lipoamide → CO2 + S-(2-methylbutanoyl)-dihydrolipoamide  (mitochondria)
   Genes: BCKDHB and TMEM91 and BCKDHA
   Evidence: PMID 11839747, 12387880, 15576032
   KEGG R04225; MetaNetX MNXR108745, MNXR94911

40. HMR_6420, EC 2.3.1.168
   CoA + S-(2-methylbutanoyl)-dihydrolipoamide → 2-methylbutyryl-CoA + dihydrolipoamide  (mitochondria)
   Genes: DBT
   Evidence: PMID 1943690
   KEGG R03174; MetaNetX MNXR108002, MNXR97450

41. HMR_3783, EC 1.3.8.1, 1.3.99.12
   2-methylbutyryl-CoA + ubiquinone ⇌ tiglyl-CoA + ubiquinol  (mitochondria)
   Genes: ACADS or ACADSB
   Evidence: PMID 6401712
   KEGG R03172; MetaNetX MNXR108000

42. HMR_3785, EC 4.2.1.17
   H2O + tiglyl-CoA → (S)-3-hydroxy-2-methylbutyryl-CoA  (mitochondria)
   Genes: HADHA and EHHADH and ECHS1
   Evidence: PMID 10671535, 12467702
   KEGG R04204; MetaNetX MNXR97894

43. HMR_3823, EC 1.1.1.178, 1.1.1.35
   (S)-3-hydroxy-2-methylbutyryl-CoA + NAD+ ⇌ 2-methylacetoacetyl-CoA + H+ + NADH  (mitochondria)
   Genes: HSD17B10 or HADH
   Evidence: PMID 10329704, 7639524, 8687463
   KEGG R04203; MetaNetX MNXR100550

44. Formation of 2-Methyl-3-Hydroxy-Butyrate (2M3HBUc)
   (S)-3-hydroxy-2-methylbutyryl-CoA + H2O → CoA + H+ + 2-Methyl-3-Hydroxy-Butyrate  (mitochondria)
   Evidence: PMID 10755375, 1861461, 8487503

45. HMR_3780, EC 1.2.1.25
   2-oxo-3-methylvalerate + CoA + NAD+ → 2-methylbutyryl-CoA + CO2 + NADH  (mitochondria)
   Genes: BCKDHB and TMEM91 and BCKDHA
   KEGG R03171; MetaNetX MNXR102174, MNXR107999

46. HMR_3792, EC 2.6.1.22, 2.6.1.40
   2-methyl-3-oxopropanoate + glutamate ⇌ AKG + D-3-amino-isobutanoate  (mitochondria)
   Genes: AGXT2 or ABAT
   Evidence: PMID 5773299
   KEGG R02048; MetaNetX MNXR105346

47. HMR_3765, EC 2.6.1.42, 2.6.1.6
   AKG + leucine → 4-methyl-2-oxopentanoate + glutamate  (mitochondria)
   Genes: BCAT2
   Evidence: PMID 12234469, 12504794, 8938168, 9681479, 974100
   KEGG R01090; MetaNetX MNXR96229

48. HMR_6421, EC 1.2.4.4
   4-methyl-2-oxopentanoate + H+ + lipoamide → CO2 + S-(3-methylbutanoyl)-dihydrolipoamide  (mitochondria)
   Genes: BCKDHB and TMEM91 and BCKDHA
   Evidence: PMID 11839747, 12387880, 15576032
   KEGG R01702; MetaNetX MNXR107132, MNXR95029

49. HMR_6422, EC 2.3.1.168
   CoA + S-(3-methylbutanoyl)-dihydrolipoamide → dihydrolipoamide + isovaleryl-CoA  (mitochondria)
   Genes: DBT
   Evidence: PMID 1943690
   KEGG R04097; MetaNetX MNXR108654, MNXR97452

50. HMR_3767, EC 1.2.1.25
   4-methyl-2-oxopentanoate + CoA + NAD+ → CO2 + isovaleryl-CoA + NADH  (mitochondria)
   Genes: BCKDHB and TMEM91 and BCKDHA
   KEGG R01651; MetaNetX MNXR102172, MNXR107999

51. HMR_3759, EC 1.2.1.3, 1.2.3.1
   2-methyl-3-oxopropanoate + H2O + NAD+ → 2 H+ + methylmalonate + NADH  (mitochondria)
   Genes: ALDH3A2 or ALDH2 or ALDH1B1 or AOX1 or ALDH9A1 or ALDH7A1
   Evidence: PMID 10947204, 10989432, 1527093, 16683190, 8120000, 8155713, 8634152, 9787093
   KEGG R03869; MetaNetX MNXR105358, MNXR95762

52. HMR_6416, EC 1.2.4.4
   3-methyl-2-oxobutyrate + H+ + lipoamide → CO2 + S-(2-methylpropanoyl)-dihydrolipoamide  (mitochondria)
   Genes: BCKDHB and TMEM91 and BCKDHA
   Evidence: PMID 11839747, 12387880, 15576032
   KEGG R01701; MetaNetX MNXR107131, MNXR94910